Lipid Metabolism in an organism or community that the file does not name
Subsystem of SRR9206081.asm1 (Gibbons-Lab/2021_microbiome_course_data), a genome-scale metabolic model of an organism or community that the file does not name. It holds 11 reactions and 7 genes.
The model file names no subsystems; reactions are grouped by the subsystem or pathway that their identifiers have in BiGG, VMH, KEGG or MetaCyc, so a group may be only a fragment of its pathway.

1. 3-Methyl-2-oxopentanoate:lipoamide oxidoreductase(decarboxylating and acceptor-2-methylpropanoylating), EC 1.2.4.4
   (S)-3-Methyl-2-oxopentanoate + H+ + Lipoamide => S-(2-Methylbutanoyl)-dihydrolipoamide + CO2  (cytosol)
   Genes: k141_58_30

2. S-2-methylbutanoyl-CoA enzyme N6-dihydrolipoyllysine
   S-(2-Methylbutanoyl)-dihydrolipoamide + Coenzyme A <=> 2-Methylbutanoyl-CoA + Dihydrolipoamide  (cytosol)
   Genes: k141_58_29

3. 2-methylpropanoyl-CoA enzyme N6-dihydrolipoyllysine
   Dihydrolipoamide + Isobutyryl-CoA <=> S-(2-Methylpropanoyl)-dihydrolipoamide + Coenzyme A + H+  (cytosol)
   Genes: k141_58_29

4. Alkaline phosphatase
   Dihydroxyacetone phosphate + H2O => Dihydroxyacetone + Phosphate  (cytosol)
   Genes: k141_120_44

5. BKDA2
   3-Methyl-2-oxobutanoate + Lipoamide => S-(2-Methylpropanoyl)-dihydrolipoamide + CO2  (cytosol)
   Genes: k141_58_30

6. Glycerate kinase
   ATP + (R)-Glycerate => 3-Phospho-D-glycerate + ADP + H+  (cytosol)
   Genes: k141_57_73

7. Glycerophosphodiester phosphodiesterase (Glycerophosphocholine)
   Sn-Glycero-3-phosphocholine + H2O => Choline + Glycerol 3-phosphate + H+  (extracellular space)
   Genes: k141_127_3 or k141_87_14

8. Glycerophosphodiester phosphodiesterase (Glycerophosphoethanolamine)
   Glycerophosphoglycerol + H2O => Glycerol 3-phosphate + Glycerol + H+  (extracellular space)
   Genes: k141_127_3 or k141_87_14

9. Glycerophosphodiester phosphodiesterase (Glycerophosphoserine)
   Glycerophosphoserine + H2O => Glycerol 3-phosphate + H+ + L-Serine  (extracellular space)
   Genes: k141_127_3 or k141_87_14

10. Glycerophosphodiester phosphodiesterase (Glycerophosphoglycerol)
   Glycerophosphoglycerol [extracellular space] + H2O [cytosol] => Glycerol 3-phosphate [cytosol] + Glycerol [cytosol] + H+ [cytosol]
   Genes: k141_127_3 or k141_87_14

11. NAD diphosphatase, peroxisomal
   H2O + Nicotinamide adenine dinucleotide <=> AMP + NMN + 2 H+  (cytosol)
   Genes: k141_110_122

Genes: k141_58_30, k141_120_44, k141_58_29, k141_57_73, k141_127_3, k141_87_14, k141_110_122